A KEGG organism pathway
Organism: Streptococcus constellatus subsp. pharyngis C1050 (Prokaryotes > Bacteria > Bacilli > Streptococcus)
Derived from the reference map by orthology, which does not show that the pathway is active here.

## Reaction sequence 1 (genes listed for only part of it)
Step 1: Malonyl-[acyl-carrier protein] => Malonyl-[acp] methyl ester. Reaction R09543. No gene is listed for this step.
Step 2: Malonyl-[acp] methyl ester => 3-Ketoglutaryl-[acp] methyl ester. Malonyl-[acp] methyl ester + Malonyl-[acyl-carrier protein] <=> 3-Ketoglutaryl-[acp] methyl ester + CO2 + Acyl-carrier protein (R10115, EC 2.3.1.179). Catalysed by 3-oxoacyl-[acyl-carrier-protein] synthase II: fabF (SCI_0321).
Step 3: 3-Ketoglutaryl-[acp] methyl ester => 3-Hydroxyglutaryl-[acp] methyl ester. 3-Ketoglutaryl-[acp] methyl ester + NADPH + H+ <=> 3-Hydroxyglutaryl-[acp] methyl ester + NADP+ (R10116, EC 1.1.1.100). Catalysed by 3-oxoacyl-[acyl-carrier protein] reductase: fabG (SCI_0320), fabG1 (SCI_0554), SCI_0837.
Step 4: 3-Hydroxyglutaryl-[acp] methyl ester => Enoylglutaryl-[acp] methyl ester. 3-Hydroxyglutaryl-[acp] methyl ester <=> Enoylglutaryl-[acp] methyl ester + H2O (R10117, EC 4.2.1.59). Catalysed by 3-hydroxyacyl-[acyl-carrier-protein] dehydratase: fabZ (SCI_0323).
Step 5: Enoylglutaryl-[acp] methyl ester => Glutaryl-[acp] methyl ester. Reaction R10118. No gene is listed for this step.
Step 6: Glutaryl-[acp] methyl ester => 3-Ketopimeloyl-[acp] methyl ester. Glutaryl-[acp] methyl ester + Malonyl-[acyl-carrier protein] <=> 3-Ketopimeloyl-[acp] methyl ester + CO2 + Acyl-carrier protein (R10119, EC 2.3.1.179). Catalysed by 3-oxoacyl-[acyl-carrier-protein] synthase II: fabF.
Step 7: 3-Ketopimeloyl-[acp] methyl ester => 3-Hydroxypimeloyl-[acp] methyl ester. 3-Ketopimeloyl-[acp] methyl ester + NADPH + H+ <=> 3-Hydroxypimeloyl-[acp] methyl ester + NADP+ (R10120, EC 1.1.1.100). Catalysed by 3-oxoacyl-[acyl-carrier protein] reductase: fabG, fabG1, SCI_0837.
Step 8: 3-Hydroxypimeloyl-[acp] methyl ester => Enoylpimeloyl-[acp] methyl ester. 3-Hydroxypimeloyl-[acp] methyl ester <=> Enoylpimeloyl-[acp] methyl ester + H2O (R10121, EC 4.2.1.59). Catalysed by 3-hydroxyacyl-[acyl-carrier-protein] dehydratase: fabZ.
Step 9: Enoylpimeloyl-[acp] methyl ester => Pimeloyl-[acyl-carrier protein] methyl ester. Reaction R10122. No gene is listed for this step.
Step 10: Pimeloyl-[acyl-carrier protein] methyl ester => Pimeloyl-[acyl-carrier protein]. Reaction R09725. No gene is listed for this step.

## Further reactions
* Biotin => Biotinyl-5'-AMP. ATP + Biotin <=> Diphosphate + Biotinyl-5'-AMP (R01074, EC 6.3.4.15). Catalysed by BirA family transcriptional regulator, biotin operon repressor / biotin---[acetyl-CoA-carboxylase] ligase: birA (SCI_0765).
* Biotinyl-5'-AMP => Holo-[carboxylase]. Biotinyl-5'-AMP + Apo-[carboxylase] <=> AMP + Holo-[carboxylase] (R05145, EC 6.3.4.15). Catalysed by BirA family transcriptional regulator, biotin operon repressor / biotin---[acetyl-CoA-carboxylase] ligase: birA.

Name of this pathway: Biotin metabolism - Streptococcus constellatus subsp. pharyngis C1050
KEGG pathway scg00780
Class: Metabolism > Metabolism of cofactors and vitamins

Biotin (vitamin H or vitamin B7) is the essential cofactor of biotin-dependent carboxylases, such as pyruvate carboxylase and acetyl-CoA carboxylase. Mammals cannot synthesize biotin, while in bacteria, fungi, and plants it is synthesized from pimelate thioester through different pathways. In E. coli and many organisms, pimelate thioester is derived from malonyl-ACP. The pathway starts with the methylation to malonyl-ACP methyl ester, followed by the fatty acid chain elongation cycle to form pimeloyl-ACP methyl ester, which is then demethylated to form pimeloyl-ACP. Pimeloyl-ACP is converted to biotin through the final four steps in the biotin bicyclic ring assembly, which are conserved among biotin-producing organisms. In B. subtilis, biotin is derived from pimeloyl-ACP formed by oxidative cleavage of long-chain acyl-ACPs. Some bacteria synthesize biotin from pimeloyl-CoA derived from pimelate. Biotin is covalently attached to biotin-dependent carboxylase by biotin protein ligase, also known as holocarboxylase synthase in mammals, to form an active holocarboxylase. After degradation of the biotinylated carboxylase into biocytin, it is further degraded by biotinidase to release free biotin, which is recycled in holocarboxylase synthesis. Biotin is catabolized by beta-oxidation of the valeric acid side chain or oxidation of sulfur in the heterocyclic ring.
